Metabolic pathways - Paenibacillus sp. S02 (part 4 of 6)
KEGG pathway pasz01100
Organism: Paenibacillus sp. S02 (Prokaryotes > Bacteria > Bacilli > Paenibacillus)
Genes are placed on KEGG's reference pathway by orthology. The organism may not use every step.
Only part of this genome's gene assignments is listed here.

[Further reactions]
Malonyl-[acp] methyl ester <=> 3-Ketoglutaryl-[acp] methyl ester. Malonyl-[acp] methyl ester + Malonyl-[acyl-carrier protein] <=> 3-Ketoglutaryl-[acp] methyl ester + CO2 + Acyl-carrier protein (R10115, EC 2.3.1.179). Catalysed by 3-oxoacyl-[acyl-carrier-protein] synthase II: fabF_1, fabF_2, fabF_3.
Enoylglutaryl-[acp] methyl ester <=> Glutaryl-[acp] methyl ester. Enoylglutaryl-[acp] methyl ester + NADPH + H+ <=> Glutaryl-[acp] methyl ester + NADP+ (R10118, EC 1.3.1.10). Catalysed by enoyl-[acyl-carrier protein] reductase I: fabI.
Glutaryl-[acp] methyl ester <=> 3-Ketopimeloyl-[acp] methyl ester. Glutaryl-[acp] methyl ester + Malonyl-[acyl-carrier protein] <=> 3-Ketopimeloyl-[acp] methyl ester + CO2 + Acyl-carrier protein (R10119, EC 2.3.1.179). Catalysed by 3-oxoacyl-[acyl-carrier-protein] synthase II: fabF_1, fabF_2, fabF_3.
Enoylpimeloyl-[acp] methyl ester <=> Pimeloyl-[acyl-carrier protein] methyl ester. Enoylpimeloyl-[acp] methyl ester + NADPH + H+ <=> Pimeloyl-[acyl-carrier protein] methyl ester + NADP+ (R10122, EC 1.3.1.10). Catalysed by enoyl-[acyl-carrier protein] reductase I: fabI.
Uridine <=> alpha-D-Ribose 1-phosphate. Uridine + Orthophosphate <=> Uracil + alpha-D-Ribose 1-phosphate (R01876, EC 2.4.2.2). Catalysed by pyrimidine-nucleoside phosphorylase: pdp (KAI36_04618); purine/pyrimidine-nucleoside phosphorylase: ppnP (KAI36_01367).
Guanosine <=> alpha-D-Ribose 1-phosphate. Guanosine + Orthophosphate <=> Guanine + alpha-D-Ribose 1-phosphate (R02147, EC 2.4.2.1). Catalysed by purine-nucleoside phosphorylase: deoD (KAI36_04619); purine/pyrimidine-nucleoside phosphorylase: ppnP.
Adenylyl-[sulfur-carrier protein] <=> Thiocarboxy-[sulfur-carrier protein]. [Enzyme]-S-sulfanylcysteine + Adenylyl-[sulfur-carrier protein] + Reduced acceptor <=> AMP + Thiocarboxy-[sulfur-carrier protein] + [Enzyme]-cysteine + Acceptor (R07461, EC 2.8.1.4). Catalysed by tRNA uracil 4-sulfurtransferase: thiI (KAI36_03566).
L-Tyrosine <=> Iminoglycine. L-Tyrosine + S-Adenosyl-L-methionine + Reduced acceptor <=> Iminoglycine + 4-Cresol + 5'-Deoxyadenosine + L-Methionine + Acceptor (R10246, EC 4.1.99.19). Catalysed by 2-iminoacetate synthase: bioB_2 (KAI36_03023).
1-Deoxy-D-xylulose 5-phosphate + Iminoglycine + Thiocarboxy-[sulfur-carrier protein] <=> 2-[(2R,5Z)-2-Carboxy-4-methylthiazol-5(2H)-ylidene]ethyl phosphate. 1-Deoxy-D-xylulose 5-phosphate + Iminoglycine + Thiocarboxy-[sulfur-carrier protein] <=> 2-[(2R,5Z)-2-Carboxy-4-methylthiazol-5(2H)-ylidene]ethyl phosphate + Sulfur-carrier protein + 2 H2O (R10247, EC 2.8.1.10). Catalysed by thiazole synthase: thiG (KAI36_02895).
Aminoimidazole ribotide <=> 4-Amino-2-methyl-5-(phosphooxymethyl)pyrimidine. Aminoimidazole ribotide + S-Adenosyl-L-methionine <=> 4-Amino-2-methyl-5-(phosphooxymethyl)pyrimidine + 5'-Deoxyadenosine + L-Methionine + Formate + CO (R03472, EC 4.1.99.17). Catalysed by phosphomethylpyrimidine synthase: thiC (KAI36_00746).
4-Hydroxybenzoate + all-trans-Polyprenyl diphosphate <=> 4-Hydroxy-3-polyprenylbenzoate. all-trans-Polyprenyl diphosphate + 4-Hydroxybenzoate <=> 4-Hydroxy-3-polyprenylbenzoate + Diphosphate (R05000, EC 2.5.1.39). Catalysed by 4-hydroxybenzoate polyprenyltransferase: plqA (KAI36_03100).
4-Hydroxy-3-polyprenylbenzoate <=> 2-Polyprenylphenol. 2-Polyprenylphenol + CO2 <=> 4-Hydroxy-3-polyprenylbenzoate (R04985, EC 4.1.1.98). Catalysed by flavin prenyltransferase: bsdB, ubiX.
UDP-glucose <=> UDP-glucuronate. UDP-glucose + H2O + 2 NAD+ <=> UDP-glucuronate + 2 NADH + 2 H+ (R00286, EC 1.1.1.22). Catalysed by UDPglucose 6-dehydrogenase: tuaD_1 (KAI36_01208), tuaD_2 (KAI36_01224).
Xylitol <=> D-Xylulose. Xylitol + NAD+ <=> D-Xylulose + NADH + H+ (R01896, EC 1.1.1.14). Catalysed by L-iditol 2-dehydrogenase: gatD (KAI36_04426).
D-Xylulose <=> D-Xylulose 5-phosphate. ATP + D-Xylulose <=> ADP + D-Xylulose 5-phosphate (R01639, EC 2.7.1.17). Catalysed by xylulokinase: xylB_2 (KAI36_04539).
3,4-Dihydroxy-L-phenylalanine <=> 4,5-seco-Dopa. 3,4-Dihydroxy-L-phenylalanine + Oxygen <=> 4,5-seco-Dopa (R08836, EC 1.13.11.-). Catalysed by 4,5-DOPA dioxygenase extradiol: ygiD_1 (KAI36_00839), ygiD_2 (KAI36_03228).
Glycine <=> Iminoglycine. Glycine + Oxygen <=> Iminoglycine + Hydrogen peroxide (R07463, EC 1.4.3.19). Catalysed by glycine oxidase: thiO_2 (KAI36_02897).
Oxaloacetate + Propanoyl-CoA <=> 2-Methylcitrate. 2-Methylcitrate + CoA <=> Propanoyl-CoA + Oxaloacetate + H2O (R00931, EC 2.3.3.5). Catalysed by 2-methylcitrate synthase: citZ.
L-Leucine <=> 4-Methyl-2-oxopentanoate. L-Leucine + 2-Oxoglutarate <=> 4-Methyl-2-oxopentanoate + L-Glutamate (R01090, EC 2.6.1.42). Catalysed by branched-chain amino acid aminotransferase: ilvE_2.
4-Methyl-2-oxopentanoate + Thiamin diphosphate <=> 3-Methyl-1-hydroxybutyl-ThPP + CO2 (R07601, EC 1.2.4.4). Catalysed by 2-oxoisovalerate dehydrogenase E1 component subunit alpha: bfmBAA (KAI36_03173); 2-oxoisovalerate dehydrogenase E1 component subunit beta: bfmBAB (KAI36_03172).
3-Methyl-1-hydroxybutyl-ThPP + Enzyme N6-(lipoyl)lysine <=> [Dihydrolipoyllysine-residue (2-methylpropanoyl)transferase] S-(3-methylbutanoyl)dihydrolipoyllysine + Thiamin diphosphate (R07602, EC 1.2.4.4). Catalysed by 2-oxoisovalerate dehydrogenase E1 component subunit alpha: bfmBAA; 2-oxoisovalerate dehydrogenase E1 component subunit beta: bfmBAB.
[Dihydrolipoyllysine-residue (2-methylpropanoyl)transferase] S-(3-methylbutanoyl)dihydrolipoyllysine <=> 3-Methylbutanoyl-CoA + Enzyme N6-(dihydrolipoyl)lysine. 3-Methylbutanoyl-CoA + Enzyme N6-(dihydrolipoyl)lysine <=> CoA + [Dihydrolipoyllysine-residue (2-methylpropanoyl)transferase] S-(3-methylbutanoyl)dihydrolipoyllysine (R04097, EC 2.3.1.168). Catalysed by 2-oxoisovalerate dehydrogenase E2 component (dihydrolipoyl transacylase): odhB_2 (KAI36_03171).
Anthraniloyl-CoA <=> 2-Methylquinolin-4-ol. Anthraniloyl-CoA + 2 Malonyl-CoA <=> 2-Methylquinolin-4-ol + 3 CO2 + 3 CoA (R12049, EC 2.3.1.-). Catalysed by acyl carrier protein: acpA (KAI36_01992).
Validone 7-phosphate <=> Validamine 7-phosphate (R11238). Catalysed by validone 7-phosphate aminotransferase: dat (KAI36_02495).
Indoleglycerol phosphate <=> Indole. Indoleglycerol phosphate <=> Indole + D-Glyceraldehyde 3-phosphate (R02340, EC 4.2.1.20). Catalysed by tryptophan synthase alpha chain: trpA (KAI36_03086).
Pantetheine 4'-phosphate <=> Dephospho-CoA. ATP + Pantetheine 4'-phosphate <=> Diphosphate + Dephospho-CoA (R03035, EC 2.7.7.3). Catalysed by pantetheine-phosphate adenylyltransferase: coaD (KAI36_01982).
Nitrogen <=> Ammonia. 16 ATP + Nitrogen + 8 Reduced ferredoxin + 8 H+ + 16 H2O <=> 16 Orthophosphate + 16 ADP + 8 Oxidized ferredoxin + 2 Ammonia + Hydrogen (R05185, EC 1.18.6.1). Catalysed by nitrogenase molybdenum-iron protein alpha chain: nifD_1 (KAI36_01041); nitrogenase iron protein NifH: nifH1 (KAI36_01040).
Acetate <=> Acetyl-CoA. ATP + Acetate + CoA <=> AMP + Diphosphate + Acetyl-CoA (R00235, EC 6.2.1.1). Catalysed by acetyl-CoA synthetase: acsA_1 (KAI36_02457), acsA_2 (KAI36_03299).
CO2 <=> Formate. CO2 + Hydrogen <=> Formate (R12754, EC 1.17.98.5). Catalysed by formate dehydrogenase (hydrogenase) / hydrogen-dependent carbon dioxide reductase: fdhF (KAI36_03017).
2-Oxo-3-hydroxy-4-phosphobutanoate <=> O-Phospho-4-hydroxy-L-threonine. O-Phospho-4-hydroxy-L-threonine + 2-Oxoglutarate <=> 2-Oxo-3-hydroxy-4-phosphobutanoate + L-Glutamate (R05085, EC 2.6.1.52). Catalysed by phosphoserine aminotransferase: serC.
L-2,3-Diaminopropanoate + Citrate <=> 2-[(L-Alanin-3-ylcarbamoyl)methyl]-2-hydroxybutanedioate. ATP + L-2,3-Diaminopropanoate + Citrate <=> AMP + Diphosphate + 2-[(L-Alanin-3-ylcarbamoyl)methyl]-2-hydroxybutanedioate (R12308, EC 6.3.2.54). Catalysed by L-2,3-diaminopropanoate---citrate ligase: sbnE (KAI36_00955).
2-[(L-Alanin-3-ylcarbamoyl)methyl]-2-hydroxybutanedioate <=> 2-[(2-Aminoethylcarbamoyl)methyl]-2-hydroxybutanedioate. 2-[(L-Alanin-3-ylcarbamoyl)methyl]-2-hydroxybutanedioate <=> 2-[(2-Aminoethylcarbamoyl)methyl]-2-hydroxybutanedioate + CO2 (R12309, EC 4.1.1.117). Catalysed by 2-[(L-alanin-3-ylcarbamoyl)methyl]-2-hydroxybutanedioate decarboxylase: sbnH (KAI36_00958).
2-[(2-Aminoethylcarbamoyl)methyl]-2-hydroxybutanedioate <=> 2-[(L-Alanin-3-ylcarbamoyl)methyl]-3-(2-aminoethylcarbamoyl)-2-hydroxypropanoate. ATP + 2-[(2-Aminoethylcarbamoyl)methyl]-2-hydroxybutanedioate + L-2,3-Diaminopropanoate <=> AMP + Diphosphate + 2-[(L-Alanin-3-ylcarbamoyl)methyl]-3-(2-aminoethylcarbamoyl)-2-hydroxypropanoate (R12311, EC 6.3.2.55). Catalysed by 2-[(L-alanin-3-ylcarbamoyl)methyl]-3-(2-aminoethylcarbamoyl)-2-hydroxypropanoate/diaminobutyryl-citryl-ethanolamine synthase: sbnF (KAI36_00956).
Phosphoenolpyruvate <=> 3-Phosphonopyruvate (R00661, EC 5.4.2.9). Catalysed by phosphoenolpyruvate phosphomutase: pphA (KAI36_05277).
Inosine <=> Hypoxanthine. Inosine + Orthophosphate <=> Hypoxanthine + alpha-D-Ribose 1-phosphate (R01863, EC 2.4.2.1). Catalysed by purine-nucleoside phosphorylase: deoD; purine/pyrimidine-nucleoside phosphorylase: ppnP.
Thiamine <=> Thiamin diphosphate. ATP + Thiamine <=> AMP + Thiamin diphosphate (R00619, EC 2.7.6.2). Catalysed by thiamine pyrophosphokinase: thiN (KAI36_02891).
2-trans,6-trans-Farnesal <=> Farnesoic acid. 2-trans,6-trans-Farnesal + NAD+ + H2O <=> Farnesoic acid + NADH + H+ (R08146, EC 1.2.1.3). Catalysed by aldehyde dehydrogenase (NAD+): betB (KAI36_00079).
3-Ureidopropionate <=> beta-Alanine. 3-Ureidopropionate + H2O <=> beta-Alanine + CO2 + Ammonia (R00905, EC 3.5.1.6). Catalysed by beta-ureidopropionase / N-carbamoyl-L-amino-acid hydrolase: hyuC (KAI36_02377).
(R)-3-Ureidoisobutyrate <=> (R)-3-Amino-2-methylpropanoate. (R)-3-Ureidoisobutyrate + H2O <=> (R)-3-Amino-2-methylpropanoate + CO2 + Ammonia (R04666, EC 3.5.1.6). Catalysed by beta-ureidopropionase / N-carbamoyl-L-amino-acid hydrolase: hyuC.
Dethiobiotin <=> Biotin. Dethiobiotin + Sulfur donor + 2 S-Adenosyl-L-methionine + 2 e- + 2 H+ <=> Biotin + 2 L-Methionine + 2 5'-Deoxyadenosine (R01078, EC 2.8.1.6). Catalysed by biotin synthase: bioB_1 (KAI36_02789), KAI36_03024.
(2S)-3-Sulfolactaldehyde <=> (S)-3-Sulfolactate. (2S)-3-Sulfolactaldehyde + NADP+ + H2O <=> (S)-3-Sulfolactate + NADPH + H+ (R11678, EC 1.2.1.97). Catalysed by 3-sulfolactaldehyde dehydrogenase: gabD (KAI36_00687).
Ammonia <=> L-Glutamine. ATP + L-Glutamate + Ammonia <=> ADP + Orthophosphate + L-Glutamine (R00253, EC 6.3.1.2). Catalysed by glutamine synthetase: glnA_1 (KAI36_01525), glnA_2 (KAI36_02949).
Chorismate <=> Anthranilate. Chorismate + Ammonia <=> Anthranilate + Pyruvate + H2O (R00985, EC 4.1.3.27). Catalysed by anthranilate synthase component I: trpE (KAI36_03091).
Chorismate <=> Anthranilate. Chorismate + L-Glutamine <=> Anthranilate + Pyruvate + L-Glutamate (R00986, EC 4.1.3.27). Catalysed by anthranilate synthase component I: trpE.
Indoleglycerol phosphate <=> L-Tryptophan. L-Serine + Indoleglycerol phosphate <=> L-Tryptophan + D-Glyceraldehyde 3-phosphate + H2O (R02722, EC 4.2.1.20). Catalysed by tryptophan synthase alpha chain: trpA.
(2R)-3-Sulfolactate <=> 3-Sulfopyruvate. (2R)-3-Sulfolactate + NAD+ <=> 3-Sulfopyruvate + NADH + H+ (R07136, EC 1.1.1.37). Catalysed by malate dehydrogenase: mdh.
L-Aspartate 4-semialdehyde <=> L-2,4-Diaminobutanoate. L-Glutamate + L-Aspartate 4-semialdehyde <=> 2-Oxoglutarate + L-2,4-Diaminobutanoate (R06977, EC 2.6.1.76). Catalysed by diaminobutyrate-2-oxoglutarate transaminase: ectB (KAI36_02444).
L-Tyrosine <=> 3-(4-Hydroxyphenyl)pyruvate. L-Tyrosine + 2-Oxoglutarate <=> 3-(4-Hydroxyphenyl)pyruvate + L-Glutamate (R00734, EC 2.6.1.9). Catalysed by histidinol-phosphate aminotransferase: hisC_4.
O-Phospho-L-homoserine <=> L-Threonine. O-Phospho-L-homoserine + H2O <=> L-Threonine + Orthophosphate (R01466, EC 4.2.3.1). Catalysed by threonine synthase: thrC (KAI36_03857).
Pantothenate <=> D-4'-Phosphopantothenate. ATP + Pantothenate <=> ADP + D-4'-Phosphopantothenate (R03018, EC 2.7.1.33). Catalysed by type III pantothenate kinase: coaX (KAI36_00061).
Ascorbate <=> L-Ascorbate 6-phosphate. Protein N(pi)-phospho-L-histidine + Ascorbate <=> Protein histidine + L-Ascorbate 6-phosphate (R07671, EC 2.7.1.194). Catalysed by ascorbate PTS system EIIC component: ulaA (KAI36_03902).
L-Ribulose 5-phosphate <=> D-Xylulose 5-phosphate (R05850, EC 5.1.3.4). Catalysed by L-ribulose-5-phosphate 4-epimerase: araD (KAI36_05346).
Acetyl-CoA + Malonyl-[acyl-carrier protein] <=> Acetoacetyl-[acp]. Acetyl-CoA + Malonyl-[acyl-carrier protein] <=> Acetoacetyl-[acp] + CoA + CO2 (R10707, EC 2.3.1.180). Catalysed by 3-oxoacyl-[acyl-carrier-protein] synthase III: fabH_1 (KAI36_00486), fabHB (KAI36_00790), fabH_2 (KAI36_01989), fabH_3 (KAI36_03484).
Acetoacetate <=> Acetone. Acetoacetate <=> Acetone + CO2 (R01366, EC 4.1.1.4). Catalysed by acetoacetate decarboxylase: adc (KAI36_01249).
GTP <=> (8S)-3',8-Cyclo-7,8-dihydroguanosine 5'-triphosphate. GTP + S-Adenosyl-L-methionine + Reduced acceptor <=> (8S)-3',8-Cyclo-7,8-dihydroguanosine 5'-triphosphate + 5'-Deoxyadenosine + L-Methionine + Acceptor (R09394, EC 4.1.99.22). Catalysed by GTP 3',8-cyclase: moaA_4 (KAI36_03696), moaA_5 (KAI36_03798).
(8S)-3',8-Cyclo-7,8-dihydroguanosine 5'-triphosphate <=> Precursor Z. (8S)-3',8-Cyclo-7,8-dihydroguanosine 5'-triphosphate + H2O <=> Precursor Z + Diphosphate (R11372, EC 4.6.1.17). Catalysed by cyclic pyranopterin monophosphate synthase: moaC (KAI36_01258).
Molybdopterin <=> Adenylated molybdopterin. ATP + Molybdopterin <=> Diphosphate + Adenylated molybdopterin (R09726, EC 2.7.7.75). Catalysed by molybdopterin adenylyltransferase: moaB (KAI36_02117).
L-Serine <=> Pyruvate. L-Serine <=> Pyruvate + Ammonia (R00220, EC 4.3.1.19). Catalysed by threonine dehydratase: ilvA.
3-Aminopropanal <=> beta-Alanine. 3-Aminopropanal + NAD+ + H2O <=> beta-Alanine + NADH + H+ (R00904, EC 1.2.1.3). Catalysed by aldehyde dehydrogenase (NAD+): betB.
dTDP-glucose <=> dTDP-4-oxo-6-deoxy-D-glucose. dTDP-glucose <=> dTDP-4-oxo-6-deoxy-D-glucose + H2O (R06513, EC 4.2.1.46). Catalysed by dTDP-glucose 4,6-dehydratase: rffG (KAI36_04799).
UDP-N-acetyl-alpha-D-glucosamine <=> UDP-N-acetyl-2-amino-2-deoxy-D-glucuronate. UDP-N-acetyl-alpha-D-glucosamine + 2 NAD+ + H2O <=> UDP-N-acetyl-2-amino-2-deoxy-D-glucuronate + 2 NADH + 2 H+ (R00421, EC 1.1.1.136). Catalysed by UDP-N-acetyl-D-glucosamine dehydrogenase: wbpA (KAI36_04190).
Decaprenol phosphate + UDP-N-acetyl-D-glucosamine <=> GlcNAc-pyrophosphoryldecaprenol. UDP-N-acetyl-D-glucosamine + Decaprenol phosphate <=> UMP + GlcNAc-pyrophosphoryldecaprenol (R12075, EC 2.7.8.35). Catalysed by UDP-GlcNAc:undecaprenyl-phosphate/decaprenyl-phosphate GlcNAc-1-phosphate transferase: tagO (KAI36_04902).
S-Adenosyl-L-homocysteine <=> L-Homocysteine. S-Adenosyl-L-homocysteine + H2O <=> Adenosine + L-Homocysteine (R00192, EC 3.13.2.1). Catalysed by adenosylhomocysteinase: ahcY (KAI36_03548).
1D-myo-Inositol 3-phosphate <=> myo-Inositol. 1D-myo-Inositol 3-phosphate + H2O <=> myo-Inositol + Orthophosphate (R01187, EC 3.1.3.25). Catalysed by myo-inositol-1(or 4)-monophosphatase: suhB (KAI36_00754).
L-Arginine <=> Agmatine. L-Arginine <=> Agmatine + CO2 (R00566, EC 4.1.1.19). Catalysed by arginine decarboxylase: speA_2 (KAI36_03315).
N4-Acetylaminobutanal <=> 4-Acetamidobutanoate. N4-Acetylaminobutanal + NAD+ + H2O <=> 4-Acetamidobutanoate + NADH + H+ (R05050, EC 1.2.1.3). Catalysed by aldehyde dehydrogenase (NAD+): betB.
1-Pyrroline-4-hydroxy-2-carboxylate <=> 2,5-Dioxopentanoate. 1-Pyrroline-4-hydroxy-2-carboxylate + H2O <=> 2,5-Dioxopentanoate + Ammonia (R02280, EC 3.5.4.22). Catalysed by 1-pyrroline-4-hydroxy-2-carboxylate deaminase: dapA_1 (KAI36_01022).
2,5-Dioxopentanoate <=> 2-Oxoglutarate. 2,5-Dioxopentanoate + NADP+ + H2O <=> 2-Oxoglutarate + NADPH + H+ (R00264, EC 1.2.1.3). Catalysed by aldehyde dehydrogenase (NAD+): betB.
(S)-1-Pyrroline-5-carboxylate <=> L-Proline. L-Proline + NAD+ <=> (S)-1-Pyrroline-5-carboxylate + NADH + H+ (R01248, EC 1.5.1.2). Catalysed by pyrroline-5-carboxylate reductase: proC_1.
5-(2-Hydroxyethyl)-4-methylthiazole <=> 4-Methyl-5-(2-phosphooxyethyl)thiazole. ATP + 5-(2-Hydroxyethyl)-4-methylthiazole <=> ADP + 4-Methyl-5-(2-phosphooxyethyl)thiazole (R04448, EC 2.7.1.50). Catalysed by hydroxyethylthiazole kinase: thiM (KAI36_04164).
Pectin <=> Pectate. Pectin + n H2O <=> n Methanol + Pectate (R02362, EC 3.1.1.11). Catalysed by pectinesterase: pemA (KAI36_03495).
Phosphatidylserine <=> Phosphatidylethanolamine. Phosphatidylserine <=> Phosphatidylethanolamine + CO2 (R02055, EC 4.1.1.65). Catalysed by phosphatidylserine decarboxylase: psd (KAI36_04280).
Fe-coproporphyrin III <=> Heme. Fe-coproporphyrin III + 2 S-Adenosyl-L-methionine <=> Heme + 2 CO2 + 2 5'-Deoxyadenosine + 2 L-Methionine (R12002, EC 1.3.98.6). Catalysed by AdoMet-dependent heme synthase: mftC (KAI36_03815).
L-Arogenate <=> L-Phenylalanine. L-Arogenate <=> L-Phenylalanine + H2O + CO2 (R00691, EC 4.2.1.51). Catalysed by prephenate dehydratase: pheA.
Nitrate <=> Nitrite. Nitrate + Hydroquinone <=> Nitrite + Quinone + H2O (R09497, EC 1.7.5.1). Catalysed by nitrate reductase / nitrite oxidoreductase, alpha subunit: narG; nitrate reductase / nitrite oxidoreductase, beta subunit: narY; nitrate reductase gamma subunit: narX.
UDP-2-acetamido-4-dehydro-2,6-dideoxyglucose <=> UDP-2-acetamido-2,6-dideoxy-alpha-D-glucose. UDP-2-acetamido-4-dehydro-2,6-dideoxyglucose + NADPH + H+ <=> UDP-2-acetamido-2,6-dideoxy-alpha-D-glucose + NADP+ (R12556, EC 1.1.1.-). Catalysed by UDP-4-keto-6-deoxy-GlcNAc-4-reductase: rmd (KAI36_04259).
UDP-N-acetyl-alpha-D-glucosamine <=> UDP-N-acetyl-D-mannosamine (R00420, EC 5.1.3.14). Catalysed by UDP-N-acetylglucosamine 2-epimerase (non-hydrolysing): wbpI (KAI36_04262), mnaA (KAI36_04927).
Hexadecanoic acid <=> Palmitoyl-CoA. ATP + Hexadecanoic acid + CoA <=> AMP + Palmitoyl-CoA + Diphosphate (R01280, EC 6.2.1.3). Catalysed by long-chain-fatty-acid---CoA ligase: ppsC (KAI36_00078).
D-Ribose 5-phosphate <=> 5-Phospho-alpha-D-ribose 1-diphosphate. ATP + D-Ribose 5-phosphate <=> AMP + 5-Phospho-alpha-D-ribose 1-diphosphate (R01049, EC 2.7.6.1). Catalysed by ribose-phosphate pyrophosphokinase: prs (KAI36_00038).
D-Ribose 5-phosphate + D-Glyceraldehyde 3-phosphate + L-Glutamine <=> Pyridoxal phosphate. D-Ribose 5-phosphate + D-Glyceraldehyde 3-phosphate + L-Glutamine <=> Pyridoxal phosphate + L-Glutamate + 3 H2O + Orthophosphate (R10089, EC 4.3.3.6). Catalysed by pyridoxal 5'-phosphate synthase pdxS subunit: pdxS (KAI36_00090); pyridoxal 5'-phosphate synthase pdxT subunit: pdxT (KAI36_00091).
2-Oxoadipate <=> Glutaryl-CoA. 2-Oxoadipate + CoA + NAD+ <=> Glutaryl-CoA + CO2 + NADH + H+ (R01933, EC 1.2.1.-). Catalysed by dihydrolipoyl dehydrogenase: pdhD_1, pdhD_2, lpd; 2-oxoglutarate dehydrogenase E2 component (dihydrolipoamide succinyltransferase): odhB_1.
Malonyl-[acyl-carrier protein] + Hexadecanoyl-[acp] <=> 3-Oxostearoyl-[acp]. Hexadecanoyl-[acp] + Malonyl-[acyl-carrier protein] <=> 3-Oxostearoyl-[acp] + Acyl-carrier protein + CO2 (R07762, EC 2.3.1.179). Catalysed by 3-oxoacyl-[acyl-carrier-protein] synthase II: fabF_1, fabF_2, fabF_3.
(2E)-Octadecenoyl-[acp] <=> Octadecanoyl-[acyl-carrier protein]. (2E)-Octadecenoyl-[acp] + NADH + H+ <=> Octadecanoyl-[acyl-carrier protein] + NAD+ (R07765, EC 1.3.1.9). Catalysed by enoyl-[acyl-carrier protein] reductase I: fabI.
Octanoic acid <=> [Lipoyl-carrier protein E2]-N6-octanoyl-L-lysine. ATP + Octanoic acid + Lipoyl-carrier protein E2 <=> [Lipoyl-carrier protein E2]-N6-octanoyl-L-lysine + AMP + Diphosphate (R12429, EC 6.3.1.20). Catalysed by lipoate---protein ligase: lplJ (KAI36_01378).
CoA <=> Acyl-carrier protein. CoA + Apo-[acyl-carrier protein] <=> Adenosine 3',5'-bisphosphate + Acyl-carrier protein (R01625, EC 2.7.8.7, 2.7.8.-). Catalysed by holo-[acyl-carrier protein] synthase: acpS (KAI36_00724); 4'-phosphopantetheinyl transferase: sfp (KAI36_01603).
Butanoyl-CoA <=> Acetoacetyl-CoA. Butanoyl-CoA + Acetoacetate <=> Butanoic acid + Acetoacetyl-CoA (R01365, EC 2.8.3.9). Catalysed by acetate CoA/acetoacetate CoA-transferase alpha subunit: atoD (KAI36_01248); acetate CoA/acetoacetate CoA-transferase beta subunit: ctfB (KAI36_01247).
Acetoacetyl-CoA <=> Acetoacetate. Acetoacetyl-CoA + Acetate <=> Acetoacetate + Acetyl-CoA (R01359, EC 2.8.3.8). Catalysed by acetate CoA/acetoacetate CoA-transferase alpha subunit: atoD; acetate CoA/acetoacetate CoA-transferase beta subunit: ctfB.
Propanoyl-CoA <=> Propanoyl phosphate. Propanoyl-CoA + Orthophosphate <=> Propanoyl phosphate + CoA (R00921, EC 2.3.1.8). Catalysed by putative phosphotransacetylase: pduL.
Propanoyl-CoA <=> Enzyme N6-(S-propyldihydrolipoyl)lysine. Propanoyl-CoA + Enzyme N6-(dihydrolipoyl)lysine <=> CoA + Enzyme N6-(S-propyldihydrolipoyl)lysine (R10998, EC 2.3.1.168). Catalysed by 2-oxoisovalerate dehydrogenase E2 component (dihydrolipoyl transacylase): odhB_2.
Fumarate <=> L-Aspartate. L-Aspartate <=> Fumarate + Ammonia (R00490, EC 4.3.1.1). Catalysed by aspartate ammonia-lyase: aspA_1 (KAI36_03021), aspA_2 (KAI36_03708).
L-Glutamate <=> L-Glutamine. L-Glutamine + H2O <=> L-Glutamate + Ammonia (R00256, EC 3.5.1.2, 6.3.5.5). Catalysed by glutaminase: glsA (KAI36_02773); carbamoyl-phosphate synthase large subunit: carB; carbamoyl-phosphate synthase small subunit: carA_2; phosphoribosylformylglycinamidine synthase subunit PurQ / glutaminase: purQ.
2-Oxoglutaramate <=> 2-Oxoglutarate. 2-Oxoglutaramate + H2O <=> 2-Oxoglutarate + Ammonia (R00269, EC 3.5.1.3). Catalysed by omega-amidase: yafV (KAI36_03038).
L-Glutamate <=> D-Glutamate (R00260, EC 5.1.1.3). Catalysed by glutamate racemase: murI (KAI36_01797), yrpC_1 (KAI36_02183), yrpC_2 (KAI36_02573).
2-Oxoglutarate <=> L-Glutamate. 2 L-Glutamate + NADP+ <=> L-Glutamine + 2-Oxoglutarate + NADPH + H+ (R00114, EC 1.4.1.13). Catalysed by glutamate synthase (NADPH) small chain: gltB_2.
Pyridoxine <=> Pyridoxine phosphate. ATP + Pyridoxine <=> ADP + Pyridoxine phosphate (R01909, EC 2.7.1.35). Catalysed by pyridoxine kinase: pdxK (KAI36_04603).
Glycine <=> L-Threonine. L-Threonine <=> Glycine + Acetaldehyde (R00751, EC 4.1.2.48). Catalysed by threonine aldolase: ltaE (KAI36_04655).
Ammonia <=> Hydroxylamine. Ammonia + NAD+ + H2O <=> Hydroxylamine + NADH + H+ (R00143, EC 1.7.99.1). Catalysed by hydroxylamine reductase: hcp (KAI36_01117).
Acetate <=> Acetyl adenylate. ATP + Acetate <=> Diphosphate + Acetyl adenylate (R00316, EC 6.2.1.1). Catalysed by acetyl-CoA synthetase: acsA_1, acsA_2.
Acetyl adenylate <=> Acetyl-CoA. Acetyl adenylate + CoA <=> AMP + Acetyl-CoA (R00236, EC 6.2.1.1). Catalysed by acetyl-CoA synthetase: acsA_1, acsA_2.
Acetaldehyde <=> Acetate. Acetaldehyde + NAD+ + H2O <=> Acetate + NADH + H+ (R00710, EC 1.2.1.3). Catalysed by aldehyde dehydrogenase (NAD+): betB.
alpha-D-Ribose 1,2-cyclic phosphate 5-phosphate <=> D-Ribose 1,5-bisphosphate. alpha-D-Ribose 1,2-cyclic phosphate 5-phosphate + H2O <=> D-Ribose 1,5-bisphosphate (R10205, EC 3.1.4.55). Catalysed by phosphoribosyl 1,2-cyclic phosphate phosphodiesterase: phnP (KAI36_01374).
(S)-Lactate <=> Lactoyl-CoA. Lactoyl-CoA + Propanoate <=> (S)-Lactate + Propanoyl-CoA (R01449, EC 2.8.3.1). Catalysed by propionate CoA-transferase: carA_1 (KAI36_02808).
Pyruvate <=> Acetyl-CoA. Pyruvate + CoA + NAD+ <=> Acetyl-CoA + CO2 + NADH + H+ (R00209, EC 1.2.1.104). Catalysed by pyruvate dehydrogenase E1 component subunit alpha: pdhA (KAI36_02888); pyruvate dehydrogenase E1 component subunit beta: pdhB (KAI36_02887); dihydrolipoyl dehydrogenase: pdhD_1, pdhD_2, lpd.
Pyruvate <=> Acetyl-CoA. Acetyl-CoA + Formate <=> CoA + Pyruvate (R00212, EC 2.3.1.54). Catalysed by formate C-acetyltransferase: pflB (KAI36_03225).
Pyruvate <=> (S)-Lactate. (S)-Lactate + NAD+ <=> Pyruvate + NADH + H+ (R00703, EC 1.1.1.27). Catalysed by L-lactate dehydrogenase: ldh_1 (KAI36_00462), ldh_2 (KAI36_02798).
Pyruvate <=> L-Cysteine. L-Cysteine + H2O <=> Hydrogen sulfide + Pyruvate + Ammonia (R00782, EC 4.4.1.1, 4.4.1.13). Catalysed by cysteine-S-conjugate beta-lyase: metC; cysteine-S-conjugate beta-lyase: patB_1, patB_2; cystathionine gamma-lyase / homocysteine desulfhydrase: mccB.
L-Cystine <=> Thiocysteine. L-Cystine + H2O <=> Pyruvate + Ammonia + Thiocysteine (R02408, EC 4.4.1.1, 4.4.1.13). Catalysed by cysteine-S-conjugate beta-lyase: metC; cysteine-S-conjugate beta-lyase: patB_1, patB_2; cystathionine gamma-lyase / homocysteine desulfhydrase: mccB.
D-Alanine <=> D-Alanyl-D-alanine. ATP + 2 D-Alanine <=> ADP + Orthophosphate + D-Alanyl-D-alanine (R01150, EC 6.3.2.4). Catalysed by D-alanine-D-alanine ligase: ddl_1 (KAI36_00751), ddl_2 (KAI36_02149).
Pyruvate <=> Mercaptopyruvate. Mercaptopyruvate + Thioredoxin <=> Hydrogen sulfide + Pyruvate + Thioredoxin disulfide (R03105, EC 2.8.1.2). Catalysed by thiosulfate/3-mercaptopyruvate sulfurtransferase: sseB (KAI36_03722).
L-Cysteine + [Enzyme]-cysteine <=> [Enzyme]-S-sulfanylcysteine. [Enzyme]-cysteine + L-Cysteine <=> [Enzyme]-S-sulfanylcysteine + L-Alanine (R07460, EC 2.8.1.7). Catalysed by cysteine desulfurase: nifS (KAI36_02341), iscS_1 (KAI36_03567), iscS_2 (KAI36_04022).
Phosphoenolpyruvate <=> Pyruvate. Nucleoside triphosphate + Pyruvate <=> NDP + Phosphoenolpyruvate (R02320, EC 2.7.1.40). Catalysed by pyruvate kinase: pyk_1, pyk_2.
L-Threonine O-3-phosphate <=> D-1-Aminopropan-2-ol O-phosphate. L-Threonine O-3-phosphate <=> D-1-Aminopropan-2-ol O-phosphate + CO2 (R06530, EC 4.1.1.81). Catalysed by threonine-phosphate decarboxylase: cobD_1 (KAI36_01379).
2-Oxoglutarate <=> Succinyl-CoA. 2-Oxoglutarate + CoA + NAD+ <=> Succinyl-CoA + CO2 + NADH + H+ (R08549, EC 1.2.1.105). Catalysed by 2-oxoglutarate dehydrogenase E1 component: odhA; dihydrolipoyl dehydrogenase: pdhD_1, pdhD_2, lpd; 2-oxoglutarate dehydrogenase E2 component (dihydrolipoamide succinyltransferase): odhB_1.
D-Glutamate <=> D-Glutamine. D-Glutamine + H2O <=> D-Glutamate + Ammonia (R01579, EC 3.5.1.2). Catalysed by glutaminase: glsA; phosphoribosylformylglycinamidine synthase subunit PurQ / glutaminase: purQ.
5'-Methylthioadenosine <=> 5'-S-Methyl-5'-thioinosine. 5'-Methylthioadenosine + H2O <=> 5'-S-Methyl-5'-thioinosine + Ammonia (R09660, EC 3.5.4.31). Catalysed by 5-methylthioadenosine/S-adenosylhomocysteine deaminase: mtaD (KAI36_03058).
2-Hydroxy-6-oxoocta-2,4,7-trienoate <=> 3-Vinylcatechol. 3-Vinylcatechol + Oxygen <=> 2-Hydroxy-6-oxoocta-2,4,7-trienoate (R05404, EC 1.13.11.2). Catalysed by catechol 2,3-dioxygenase: catE.
(S)-Methylmalonate semialdehyde <=> Methylmalonate. (S)-Methylmalonate semialdehyde + NAD+ + H2O <=> Methylmalonate + NADH + H+ (R03869, EC 1.2.1.3). Catalysed by aldehyde dehydrogenase (NAD+): betB.
2-Methylpropanoyl-CoA <=> [Dihydrolipoyllysine-residue (2-methylpropanoyl)transferase] S-(2-methylpropanoyl)dihydrolipoyllysine. 2-Methylpropanoyl-CoA + Enzyme N6-(dihydrolipoyl)lysine <=> CoA + [Dihydrolipoyllysine-residue (2-methylpropanoyl)transferase] S-(2-methylpropanoyl)dihydrolipoyllysine (R02662, EC 2.3.1.168). Catalysed by 2-oxoisovalerate dehydrogenase E2 component (dihydrolipoyl transacylase): odhB_2.
2-Phenylacetamide <=> Phenylacetic acid. 2-Phenylacetamide + H2O <=> Phenylacetic acid + Ammonia (R02540, EC 3.5.1.4). Catalysed by amidase: qrsL1 (KAI36_02704).
Mandelonitrile <=> Prunasin. Prunasin + H2O <=> Mandelonitrile + D-Glucose (R02558, EC 3.2.1.21). Catalysed by beta-glucosidase: xyl3A_2 (KAI36_05038); beta-glucosidase: bglB (KAI36_04126), bglA (KAI36_04563).
Prunasin <=> Amygdalin. Prunasin + D-Glucose <=> Amygdalin + H2O (R02985, EC 3.2.1.21). Catalysed by beta-glucosidase: xyl3A_2; beta-glucosidase: bglB, bglA.
Quercetin <=> Isoquercitrin. Isoquercitrin + H2O <=> Quercetin + beta-D-Glucose (R13065, EC 3.2.1.21). Catalysed by beta-glucosidase: xyl3A_2; beta-glucosidase: bglB, bglA.
Itaconate <=> Itaconyl-CoA. ATP + Itaconate + CoA <=> ADP + Orthophosphate + Itaconyl-CoA (R02404, EC 6.2.1.5). Catalysed by succinyl-CoA synthetase alpha subunit: sucD; succinyl-CoA synthetase beta subunit: sucC.
D-Ribulose 5-phosphate <=> D-Ribulose. ATP + D-Ribulose <=> ADP + D-Ribulose 5-phosphate (R01526, EC 2.7.1.16). Catalysed by L-ribulokinase: araB (KAI36_01777).
GTP <=> Guanosine 3'-diphosphate 5'-triphosphate. ATP + GTP <=> AMP + Guanosine 3'-diphosphate 5'-triphosphate (R00429, EC 2.7.6.5). Catalysed by GTP diphosphokinase / guanosine-3',5'-bis(diphosphate) 3'-diphosphatase: relA (KAI36_04044).
Guanosine 3'-diphosphate 5'-triphosphate <=> Guanosine 3',5'-bis(diphosphate). Guanosine 3'-diphosphate 5'-triphosphate + H2O <=> Guanosine 3',5'-bis(diphosphate) + Orthophosphate (R03409, EC 3.6.1.11, 3.6.1.40). Catalysed by exopolyphosphatase / guanosine-5'-triphosphate,3'-diphosphate pyrophosphatase: ppx (KAI36_04320).
